One subsystem of rbc (TOP)_flat (matthiaskoenig/sbmlutils), a genome-scale metabolic model of an organism or community that the file does not name: 6 reactions and 11 genes.

reaction | equation | compartment | EC | gene rule | PMID
Galactokinase | ATP + D-Galactose → ADP + Alpha-D-Galactose 1-phosphate + H+ | cytosol | - | Galk1_AT1 | -
Galactose 1 phosphate uridylyltransferase | Alpha-D-Galactose 1-phosphate + H+ + UTP ⇌ Diphosphate + UDPgalactose | cytosol | - | Galt_AT3 or Galt_AT1 or Galt_AT2 | -
UDPglucose 4-epimerase | UDPglucose ⇌ UDPgalactose | cytosol | - | Gale_AT2 or Gale_AT1 | -
UDPglucose--hexose-1-phosphate uridylyltransferase | Alpha-D-Galactose 1-phosphate + UDPglucose ⇌ D-Glucose 1-phosphate + UDPgalactose | cytosol | - | Galt_AT2 or Galt_AT1 or Galt_AT3 | -
UTP-glucose-1-phosphate uridylyltransferase (irreversible) | D-Glucose 1-phosphate + H+ + UTP ⇌ Diphosphate + UDPglucose | cytosol | - | Ugp2_AT2 or Ugp2_AT1 | -
GALOR | D-Galactose + H+ + NADPH ⇌ Galactitol + NADP+ | cytosol | - | Akr1a1_AT1 or Akr1a1_AT2 or Akr1b1_AT1 | -

Genes: Galk1_AT1, Akr1a1_AT1, Akr1a1_AT2, Akr1b1_AT1, Galt_AT3, Galt_AT1, Galt_AT2, Ugp2_AT2, Ugp2_AT1, Gale_AT2, Gale_AT1

Subsystem: Galactose metabolism